One subsystem of HOT1A3_5OrMore_gapfill_model_SEED_model (wosnat/HOT1A3-model), a genome-scale metabolic model of an organism or community that the file does not name: 14 reactions and 6 genes.
The model file names no subsystems; reactions are grouped by the subsystem or pathway that their identifiers have in BiGG, VMH, KEGG or MetaCyc, so a group may be only a fragment of its pathway.

1. (3R)-3-Hydroxybutanoyl-[acyl-carrier-protein] hydro-lyase, EC 2.3.1.85, 2.3.1.86, 4.2.1.58
   (R)-3-Hydroxyoctanoyl-[acyl-carrier protein] <=> H2O + (2E)-Octenoyl-[acp]  (cytosol_0)
   Genes: ACZ81_RS04880

2. (3R)-3-Hydroxypalmitoyl-[acyl-carrier-protein] hydro-lyase, EC 2.3.1.85, 2.3.1.86, 4.2.1.59
   HMA <=> H2O + (2E)-Tetradecenoyl-[acp]  (cytosol_0)
   Genes: ACZ81_RS04880

3. (3R)-3-Hydroxybutanoyl-[acyl-carrier-protein] hydro-lyase, EC 2.3.1.85, 2.3.1.86, 4.2.1.58
   D-3-Hydroxyhexanoyl-[acp] <=> H2O + (2E)-Hexenoyl-[acp]  (cytosol_0)
   Genes: ACZ81_RS04880

4. Palmitate:CoA ligase (AMP-forming), EC 6.2.1.3
   ATP + CoA + Palmitate => PPi + AMP + H+ + Palmitoyl-CoA  (cytosol_0)
   Genes: ACZ81_RS12595

5. (3R)-3-Hydroxybutanoyl-[acyl-carrier-protein] hydro-lyase, EC 2.3.1.85, 2.3.1.86, 4.2.1.58
   D-3-Hydroxydodecanoyl-[acp] <=> H2O + (2E)-Dodecenoyl-[acp]  (cytosol_0)
   Genes: ACZ81_RS04880 or ACZ81_RS10285

6. Tetradecanoyl acyl carrier protein malonyl CoA C acyltransferasedecarboxylating oxoacyl and enoyl reducing, EC 1.3.1.9, 2.3.1.86
   NAD + Myristoyl-ACP => NADH + (2E)-Tetradecenoyl-[acp] + 2 H+  (cytosol_0)
   Genes: unknown gene

7. butyryl acyl carrier protein malonyl acyl carrier protein C acyltransferase decarboxylating, EC 2.3.1.179, 2.3.1.180, 2.3.1.41
   Butyryl-ACP + Malonyl-acyl-carrierprotein- => CO2 + 3-Oxohexanoyl-[acp] + ACP  (cytosol_0)
   Genes: ACZ81_RS12335 or ACZ81_RS08575

8. Malonyl CoA acyl carrier protein S malonyltransferase, EC 2.3.1.39, 2.3.1.85, 2.3.1.86
   H+ + Malonyl-CoA + ACP <=> CoA + Malonyl-acyl-carrierprotein-  (cytosol_0)
   Genes: ACZ81_RS08560

9. hexanoyl acyl carrier protein malonyl acyl carrier protein C acyltransferase decarboxylating, EC 2.3.1.179, 2.3.1.180, 2.3.1.41
   H+ + Hexanoyl-ACP + Malonyl-acyl-carrierprotein- => CO2 + 3-oxooctanoyl-acp + ACP  (cytosol_0)
   Genes: ACZ81_RS08575 or ACZ81_RS12335

10. Decanoyl acyl carrier protein malonyl acyl carrier protein C acyltransferase decarboxylating, EC 2.3.1.179, 2.3.1.180, 2.3.1.41
   Decanoyl-ACP + Malonyl-acyl-carrierprotein- => CO2 + 3-oxododecanoyl-acp + ACP  (cytosol_0)
   Genes: ACZ81_RS12335 or ACZ81_RS08575

11. dodecanoyl acyl carrier protein malonyl acyl carrier protein C acyltransferase decarboxylating, EC 2.3.1.179, 2.3.1.180, 2.3.1.41
   Dodecanoyl-ACP + Malonyl-acyl-carrierprotein- => CO2 + 3-oxotetradecanoyl-acp + ACP  (cytosol_0)
   Genes: ACZ81_RS12335 or ACZ81_RS08575

12. Acyl acyl carrier protein malonyl acyl carrier protein C acyltransferase decarboxylating, EC 2.3.1.179, 2.3.1.180, 2.3.1.41
   Malonyl-acyl-carrierprotein- + Acetyl-ACP => CO2 + Acetoacetyl-ACP + ACP  (cytosol_0)
   Genes: ACZ81_RS12335 or ACZ81_RS08575

13. Tetradecanoyl acyl carrier protein malonyl acyl carrier protein C acyltransferase decarboxylating, EC 2.3.1.179, 2.3.1.180, 2.3.1.41
   Myristoyl-ACP + Malonyl-acyl-carrierprotein- => CO2 + 3-oxohexadecanoyl-acp + ACP  (cytosol_0)
   Genes: ACZ81_RS08575 or ACZ81_RS12335

14. Octanoyl acyl carrier protein malonyl acyl carrier protein C acyltransferase decarboxylating, EC 2.3.1.179, 2.3.1.180, 2.3.1.41
   Octanoyl-ACP + Malonyl-acyl-carrierprotein- => CO2 + 3-oxodecanoyl-acp + ACP  (cytosol_0)
   Genes: ACZ81_RS08575 or ACZ81_RS12335

Genes: ACZ81_RS04880, ACZ81_RS12335, ACZ81_RS08575, ACZ81_RS08560, ACZ81_RS12595, ACZ81_RS10285

Subsystem: Fatty acid biosynthesis